SRR9205809.asm1 (Gibbons-Lab/2021_microbiome_course_data): ATP-driven transport
Organism: an organism or community that the file does not name
10 reactions and 4 genes.
The model file names no subsystems; reactions are grouped by the subsystem or pathway that their identifiers have in BiGG, VMH, KEGG or MetaCyc, so a group may be only a fragment of its pathway.

1. L-arginine transport via ABC system (ARGabc), EC 3.6.3.21
   L-Arginine [extracellular space] + ATP [cytosol] + H2O [cytosol] -> ADP [cytosol] + L-Arginine [cytosol] + H+ [cytosol] + Phosphate [cytosol]
   Genes: k141_46_130 or k141_48_121
   Rhea 29879, 29880; MetaNetX MNXR95952

2. L-asparagine transport via ABC system (ASNabc)
   L-Asparagine [extracellular space] + ATP [cytosol] + H2O [cytosol] -> ADP [cytosol] + L-Asparagine [cytosol] + H+ [cytosol] + Phosphate [cytosol]
   Genes: k141_46_130 or k141_48_121
   MetaNetX MNXR96065

3. Glycine transport via ABC system (GLYabc)
   ATP [cytosol] + Glycine [extracellular space] + H2O [cytosol] -> ADP [cytosol] + Glycine [cytosol] + H+ [cytosol] + Phosphate [cytosol]
   Genes: k141_46_130 or k141_48_121
   MetaNetX MNXR100367

4. L-lysine transport via ABC system (LYSabc), EC 3.6.3.21
   ATP [cytosol] + H2O [cytosol] + L-Lysine [extracellular space] -> ADP [cytosol] + H+ [cytosol] + L-Lysine [cytosol] + Phosphate [cytosol]
   Genes: k141_46_130 or k141_48_121
   Rhea 29887, 29888; MetaNetX MNXR101265

5. NAabc
   ATP [cytosol] + H2O [cytosol] + Sodium [extracellular space] -> ADP [cytosol] + H+ [cytosol] + Sodium [cytosol] + Phosphate [cytosol]
   Genes: k141_46_62

6. PHEabc
   ATP [cytosol] + H2O [cytosol] + L-Phenylalanine [extracellular space] -> ADP [cytosol] + H+ [cytosol] + L-Phenylalanine [cytosol] + Phosphate [cytosol]
   Genes: k141_46_130 or k141_48_121

7. L-serine transport via ABC system (SERabc)
   ATP [cytosol] + H2O [cytosol] + L-Serine [extracellular space] -> ADP [cytosol] + H+ [cytosol] + Phosphate [cytosol] + L-Serine [cytosol]
   Genes: k141_46_130 or k141_48_121
   MetaNetX MNXR104351

8. L-threonine transport via ABC system (THRabc)
   ATP [cytosol] + H2O [cytosol] + L-Threonine [extracellular space] -> ADP [cytosol] + H+ [cytosol] + Phosphate [cytosol] + L-Threonine [cytosol]
   Genes: k141_46_130 or k141_48_121 or k141_8_19
   MetaNetX MNXR104849

9. TRPabc
   ATP [cytosol] + H2O [cytosol] + L-Tryptophan [extracellular space] -> ADP [cytosol] + H+ [cytosol] + Phosphate [cytosol] + L-Tryptophan [cytosol]
   Genes: k141_46_130 or k141_48_121

10. TYRabc
   ATP [cytosol] + H2O [cytosol] + L-Tyrosine [extracellular space] -> ADP [cytosol] + H+ [cytosol] + Phosphate [cytosol] + L-Tyrosine [cytosol]
   Genes: k141_46_130 or k141_48_121

Genes: k141_46_130, k141_48_121, k141_46_62, k141_8_19